Exchange and demand reactions in an organism or community that the file does not name
Subsystem of gapfilled (petemeng/metagenomics-best-practices), a genome-scale metabolic model of an organism or community that the file does not name. It holds 8 reactions.

Boundary reactions, extracellular space, both ways: Arbutin 6-phosphate; L-Fucose; D-Galactarate; Myo-Inositol; Oxalate; Propanoyl phosphate.
Boundary reactions, cytosol, leaves the system: 5-Methylthio-5-deoxy-D-ribulose 1-phosphate; Siroheme.